Sulfur metabolism in Actinomyces israelii
Subsystem of 1659.4 (emmamglass/PATHGENN), a genome-scale metabolic model of Actinomyces israelii. It holds 4 reactions and 7 genes.
The model file names no subsystems; reactions are grouped by the subsystem or pathway that their identifiers have in BiGG, VMH, KEGG or MetaCyc, so a group may be only a fragment of its pathway.
Identifiers like ava:Ava_2443 are KEGG genes, often of other species, which seem to stand in for this genome's matching genes.

- Alkanesulfonate + O2 + FMNH2 <=> Sulfite + H2O + FMN + RCHO in the cytosol. alkanesulfonate, reduced-FMN:oxygen oxidoreductase (EC 1.14.14.5), encoded by ava:Ava_2443 or pam:PANA_1376.
- HCN + H2S2O3 <=> Thiocyanate + H+ + Sulfite in the cytosol. thiosulfate:cyanide sulfurtranserase (EC 2.8.1.1), encoded by air:NCTC12972_00088.
- Decylubiquinone + 2 H2S2O3 <=> Decylubiquinol + Tetrathionate in the cytosol. thiosulfate:6-decylubiquinone oxidoreductase (EC 1.8.5.2), encoded by air:NCTC12972_00968.
- Methyl sulfide + H2O + mql7 <=> DMSO + Menaquinol in the cytosol. dimethyl sulfide:menaquinone oxidoreductase (EC 1.8.5.3), encoded by air:NCTC12972_01617 or air:NCTC12972_01615 or air:NCTC12972_01616.

Genes: ava:Ava_2443, pam:PANA_1376, air:NCTC12972_00968, air:NCTC12972_01617, air:NCTC12972_01615, air:NCTC12972_01616, air:NCTC12972_00088